One subsystem of AGORA2 Streptococcus dysgalactiae subsp equisimilis RE378, a genome-scale metabolic model of Streptococcus dysgalactiae subsp equisimilis RE378, version 2.01: 17 reactions and 19 genes.

reaction | equation | compartment | EC | gene rule | PMID
5aizc decarboxylase | 5-amino-1-(5-phospho-D-ribosyl)imidazole-4-carboxylate + H+ → 5-amino-1-(5-phospho-D-ribosyl)imidazole + CO2 | cytosol | 4.1.1.21 | (GGS_RS00265 and GGS_RS00260) or GGS_RS00265 or GGS_RS00260 | -
5-Hydroxyisourate amidohydrolase | 5-Hydroxyisourate + H2O ⇌ 5-Hydroxy-2-oxo-4-ureido-2,5-dihydro-1H-imidazole-5-carboxylate + H+ | cytosol | - | I6H74_RS07440 [WP_015017072.1] or GGS_RS05610 | -
Adenosine Deaminase | Adenosine + H2O + H+ → Inosine + Ammonium | cytosol | 3.5.4.4 | GGS_RS03490 or WP_015016855.1 | -
Purine-Nucleoside Phosphorylase (Inosine) | Inosine + phosphate ⇌ Hypoxanthine + alpha-D-Ribose 1-phosphate | cytosol | 2.4.2.1, 2.4.2.15 | (GGS_RS05670 or GGS_RS05675) or (deoD [WP_003053699.1] or WP_015017080.1) | -
Purine-Nucleoside Phosphorylase (Deoxyinosine) | Deoxyinosine + phosphate ⇌ 2-Deoxy-D-ribose 1-phosphate + Hypoxanthine | cytosol | 2.4.2.1, 2.4.2.4 | (GGS_RS05670 or GGS_RS05675) or (WP_015017080.1 or deoD [WP_003053699.1]) | -
Purine-Nucleoside Phosphorylase (Deoxyadenosine) | 2-deoxyadenosine + phosphate ⇌ 2-Deoxy-D-ribose 1-phosphate + Adenine | cytosol | 2.4.2.1 | (GGS_RS05670 or GGS_RS05675) or (WP_015017080.1 or deoD [WP_003053699.1]) | -
Purine-Nucleoside Phosphorylase (Deoxyguanosine) | Deoxyguanosine + phosphate ⇌ 2-Deoxy-D-ribose 1-phosphate + Guanine | cytosol | 2.4.2.1, 2.4.2.4 | (GGS_RS05675 or GGS_RS05670) or (WP_015017080.1 or deoD [WP_003053699.1]) | -
Guanine Deaminase | Guanine + H2O + H+ → Ammonium + Xanthine | cytosol | 3.5.4.3 | GGS_RS03490 or WP_015016855.1 | -
Xanthine hydrolysis | H2O + Xanthine ⇌ 5-Ureido-4-imidazole carboxylate + H+ | cytosol | - | GGS_RS05630 | -
xanthine phosphoribosyltransferase | 5-Phospho-alpha-D-ribose 1-diphosphate + Xanthine → Diphosphate + Xanthosine 5-phosphate | cytosol | 2.4.2.22, 2.4.2.8 | GGS_RS00070 or (GGS_RS04555 or WP_002984677.1) | -
Purine-Nucleoside Phosphorylase (Guanosine) | Guanosine + phosphate ⇌ Guanine + alpha-D-Ribose 1-phosphate | cytosol | 2.4.2.1, 2.4.2.15 | (GGS_RS05675 or GGS_RS05670) or (deoD [WP_003053699.1] or WP_015017080.1) | -
Purine nucleoside:orthophosphate ribosyltransferase | Nebularine + phosphate ⇌ Purine + alpha-D-Ribose 1-phosphate | cytosol | - | WP_015017080.1 or deoD [WP_003053699.1] | -
Urate-3-ribonucleoside:orthophosphate D-ribosyltransferase | phosphate + Urate-3-ribonucleoside ⇌ alpha-D-Ribose 1-phosphate + Urate | cytosol | - | I6H74_RS07120 [WP_015017041.1] or GGS_RS05300 | -
adenosine hydrolase | Adenosine + H2O → Adenine + D-ribose | cytosol | 3.2.2.8 | WP_003061531.1 | -
Allantoate amidinohydrolase | allantoate + H2O ⇌ (-)-Ureidoglycolate + Urea | cytosol | 3.5.3.4 | WP_030126191.1 | -
N-Formiminoglycine hydroxylase | N-Formimidoylglycine ⇌ 4-Imidazolone + H2O + H+ | cytosol | - | GGS_RS05630 | -
5-Nucleotidase (IMP) | H2O + IMP → Inosine + phosphate | cytosol | 3.1.3.5, 3.1.3.99 | GGS_RS04160 | -

Genes: GGS_RS00265, GGS_RS00260, I6H74_RS07440, GGS_RS05610, GGS_RS03490, WP_015016855.1, WP_003061531.1, WP_030126191.1, GGS_RS05630, GGS_RS04160, WP_015017080.1, deoD, GGS_RS05670, GGS_RS05675, I6H74_RS07120, GGS_RS05300, GGS_RS00070, GGS_RS04555, WP_002984677.1

Subsystem: Purine catabolism